A KEGG organism pathway
Organism: Rhodoferax sp. BAB1 (Prokaryotes > Bacteria > Betaproteobacteria > Rhodoferax)
The steps and any description are KEGG's general ones. This genome's genes are matched to them by orthology.
Only part of this genome's gene assignments is listed here.

[Reactions]
  3,4-Dihydroxybenzoate => 3-Carboxy-cis,cis-muconate. 3,4-Dihydroxybenzoate + Oxygen <=> 3-Carboxy-cis,cis-muconate (R01631, EC 1.13.11.3). Catalysed by protocatechuate 3,4-dioxygenase, beta subunit: HTY51_06680.
  3,4-Dihydroxybenzoate => 4-Carboxy-2-hydroxymuconate semialdehyde. 3,4-Dihydroxybenzoate + Oxygen <=> 4-Carboxy-2-hydroxymuconate semialdehyde (R01632, EC 1.13.11.8). Catalysed by protocatechuate 4,5-dioxygenase, alpha chain: HTY51_09900, ligA (HTY51_09965); protocatechuate 4,5-dioxygenase, beta chain: HTY51_09895, HTY51_09960.

This pathway is Polycyclic aromatic hydrocarbon degradation - Rhodoferax sp. BAB1.
KEGG pathway rhob00624
Class: Metabolism > Xenobiotics biodegradation and metabolism
